# Sulfur cycle - Flavobacterium columnare
KEGG pathway fco01320
Organism: Flavobacterium columnare (Prokaryotes > Bacteria > Bacteroidota > Flavobacterium)
The steps and any description are KEGG's general ones. This genome's genes are matched to them by orthology.
Class: Pathway map

Reactions
Sulfite => Hydrogen sulfide. Hydrogen sulfide + 3 NADP+ + 3 H2O <=> Sulfite + 3 NADPH + 3 H+ (R00858, EC 1.8.1.2). Catalysed by sulfite reductase (NADPH) flavoprotein alpha-component: FCOL_12735.
